One subsystem of iCre1355_auto (pramotec/GSMN_chlamy), a genome-scale metabolic model of Chlamydomonas reinhardtii: 348 reactions and 65 genes (part 2 of 4).

87. triacylglycerol acylhydrolase (18:1(11Z)/18:1(9Z)/18:0)
   Triacylglycerol (18:1(11Z)/18:1(9Z)/18:0) + H2O -> 1,2-Diacyl-sn-glycerol (1-(11Z)-octadecenoyl,2-(9Z)-octadecenoyl, 18:1(11Z)/18:1(9Z)) + octadecanoate (n-C18:0) + H+  (cytosol)
   Genes: Cre01.g002400.t1.1 or Cre03.g144524.t1.1 or Cre14.g611552.t1.1 or Cre14.g615550.t1.1 or Cre09.g391986.t1.1 or Cre03.g193500.t1.2 or Cre05.g234801.t1.1 or Cre06.g275150.t1.2 or Cre07.g325150.t1.1 or (Cre12.g541352.t1.1 or Cre12.g541352.t2.1) or Cre12.g498750.t1.1 or Cre17.g698600.t1.1 or Cre17.g699100.t1.1 or Cre07.g322900.t1.1

88. acyl-CoA: diacylglycerol acyltransferase (18:1(11Z))
   1,2-Diacyl-sn-glycerol (1-(11Z)-octadecenoyl,2-(9Z)-octadecenoyl, 18:1(11Z)/18:1(9Z)) + (11Z)-octadecenoyl-coa -> Triacylglycerol (18:1(11Z)/18:1(9Z)/18:1(11Z)) + CoA  (cytosol)
   Genes: Cre01.g045903.t1.1 or Cre12.g557750.t1.1 or Cre03.g205050.t1.2 or Cre09.g386912.t1.1 or Cre06.g299050.t1.2 or Cre02.g079050.t1.1

89. triacylglycerol acylhydrolase (18:1(11Z)/18:1(9Z)/18:1(11Z))
   Triacylglycerol (18:1(11Z)/18:1(9Z)/18:1(11Z)) + H2O -> 1,2-Diacyl-sn-glycerol (1-(11Z)-octadecenoyl,2-(9Z)-octadecenoyl, 18:1(11Z)/18:1(9Z)) + octadecenoate (18:1(11Z)) + H+  (cytosol)
   Genes: Cre01.g002400.t1.1 or Cre03.g144524.t1.1 or Cre14.g611552.t1.1 or Cre14.g615550.t1.1 or Cre09.g391986.t1.1 or Cre03.g193500.t1.2 or Cre05.g234801.t1.1 or Cre06.g275150.t1.2 or Cre07.g325150.t1.1 or (Cre12.g541352.t1.1 or Cre12.g541352.t2.1) or Cre12.g498750.t1.1 or Cre17.g698600.t1.1 or Cre17.g699100.t1.1 or Cre07.g322900.t1.1

90. acyl-CoA: diacylglycerol acyltransferase (18:1(9Z))
   1,2-Diacyl-sn-glycerol (1-(11Z)-octadecenoyl,2-(9Z)-octadecenoyl, 18:1(11Z)/18:1(9Z)) + (9Z)-octadecenoyl-coa -> Triacylglycerol (18:1(11Z)/18:1(9Z)/18:1(9Z)) + CoA  (cytosol)
   Genes: Cre01.g045903.t1.1 or Cre12.g557750.t1.1 or Cre03.g205050.t1.2 or Cre09.g386912.t1.1 or Cre06.g299050.t1.2 or Cre02.g079050.t1.1

91. triacylglycerol acylhydrolase (18:1(11Z)/18:1(9Z)/18:1(9Z))
   Triacylglycerol (18:1(11Z)/18:1(9Z)/18:1(9Z)) + H2O -> 1,2-Diacyl-sn-glycerol (1-(11Z)-octadecenoyl,2-(9Z)-octadecenoyl, 18:1(11Z)/18:1(9Z)) + octadecenoate (18:1(9Z)) + H+  (cytosol)
   Genes: Cre01.g002400.t1.1 or Cre03.g144524.t1.1 or Cre14.g611552.t1.1 or Cre14.g615550.t1.1 or Cre09.g391986.t1.1 or Cre03.g193500.t1.2 or Cre05.g234801.t1.1 or Cre06.g275150.t1.2 or Cre07.g325150.t1.1 or (Cre12.g541352.t1.1 or Cre12.g541352.t2.1) or Cre12.g498750.t1.1 or Cre17.g698600.t1.1 or Cre17.g699100.t1.1 or Cre07.g322900.t1.1

92. acyl-CoA: diacylglycerol acyltransferase (18:3(5Z,9Z,12Z))
   1,2-Diacyl-sn-glycerol (1-(11Z)-octadecenoyl,2-(9Z)-octadecenoyl, 18:1(11Z)/18:1(9Z)) + pinolenyl-coa -> Triacylglycerol (18:1(11Z)/18:1(9Z)/18:3(5Z,9Z,12Z)) + CoA  (cytosol)
   Genes: Cre01.g045903.t1.1 or Cre12.g557750.t1.1 or Cre03.g205050.t1.2 or Cre09.g386912.t1.1 or Cre06.g299050.t1.2 or Cre02.g079050.t1.1

93. triacylglycerol acylhydrolase (18:1(11Z)/18:1(9Z)/18:3(5Z,9Z,12Z))
   Triacylglycerol (18:1(11Z)/18:1(9Z)/18:3(5Z,9Z,12Z)) + H2O -> 1,2-Diacyl-sn-glycerol (1-(11Z)-octadecenoyl,2-(9Z)-octadecenoyl, 18:1(11Z)/18:1(9Z)) + pinolenic acid (18:3(5Z,9Z,12Z)) + H+  (cytosol)
   Genes: Cre01.g002400.t1.1 or Cre03.g144524.t1.1 or Cre14.g611552.t1.1 or Cre14.g615550.t1.1 or Cre09.g391986.t1.1 or Cre03.g193500.t1.2 or Cre05.g234801.t1.1 or Cre06.g275150.t1.2 or Cre07.g325150.t1.1 or (Cre12.g541352.t1.1 or Cre12.g541352.t2.1) or Cre12.g498750.t1.1 or Cre17.g698600.t1.1 or Cre17.g699100.t1.1 or Cre07.g322900.t1.1

94. acyl-CoA: diacylglycerol acyltransferase (18:4(5Z,9Z,12Z,15Z))
   1,2-Diacyl-sn-glycerol (1-(11Z)-octadecenoyl,2-(9Z)-octadecenoyl, 18:1(11Z)/18:1(9Z)) + coniferonyl-coa -> Triacylglycerol (18:1(11Z)/18:1(9Z)/18:4(5Z,9Z,12Z,15Z)) + CoA  (cytosol)
   Genes: Cre01.g045903.t1.1 or Cre12.g557750.t1.1 or Cre03.g205050.t1.2 or Cre09.g386912.t1.1 or Cre06.g299050.t1.2 or Cre02.g079050.t1.1

95. triacylglycerol acylhydrolase (18:1(11Z)/18:1(9Z)/18:4(5Z,9Z,12Z,15Z))
   Triacylglycerol (18:1(11Z)/18:1(9Z)/18:4(5Z,9Z,12Z,15Z)) + H2O -> 1,2-Diacyl-sn-glycerol (1-(11Z)-octadecenoyl,2-(9Z)-octadecenoyl, 18:1(11Z)/18:1(9Z)) + coniferonic acid (18:4(5Z,9Z,12Z,15Z))  (cytosol)
   Genes: Cre01.g002400.t1.1 or Cre03.g144524.t1.1 or Cre14.g611552.t1.1 or Cre14.g615550.t1.1 or Cre09.g391986.t1.1 or Cre03.g193500.t1.2 or Cre05.g234801.t1.1 or Cre06.g275150.t1.2 or Cre07.g325150.t1.1 or (Cre12.g541352.t1.1 or Cre12.g541352.t2.1) or Cre12.g498750.t1.1 or Cre17.g698600.t1.1 or Cre17.g699100.t1.1 or Cre07.g322900.t1.1

96. betaine lipid synthase (3-amino-3-carboxypropyltransferase) (18:1(11Z)/18:1(9Z))
   1,2-Diacyl-sn-glycerol (1-(11Z)-octadecenoyl,2-(9Z)-octadecenoyl, 18:1(11Z)/18:1(9Z)) + S-Adenosyl-L-methionine -> diacylglycerolhomoserine (18:1(11Z)/18:1(9Z)) + 5-Methylthioadenosine + H+  (cytosol)
   Genes: Cre07.g324200.t1.2

97. betaine lipid synthase (trimethylase) (18:1(11Z)/18:1(9Z))
   diacylglycerolhomoserine (18:1(11Z)/18:1(9Z)) + 3 S-Adenosyl-L-methionine -> diacylglyceryl-N,N,N-trimethylhomoserine (18:1(11Z)/18:1(9Z)) + 3 S-Adenosyl-L-homocysteine + 3 H+  (cytosol)
   Genes: Cre07.g324200.t1.2

98. oleate desaturase (18:1(11Z)/18:2(9Z,12Z)) (DGTS)
   diacylglyceryl-N,N,N-trimethylhomoserine (18:1(11Z)/18:1(9Z)) + O2 + 2 NADH -> diacylglyceryl-N,N,N-trimethylhomoserine (18:1(11Z)/18:2(9Z,12Z)) + 2 H2O + 2 NAD+  (cytosol)
   Genes: Cre13.g590500.t1.1 or Cre17.g711150.t1.2 or Cre06.g288650.t1.2

99. delta5 desaturase (18:1(11Z)/18:3(5Z,9Z,12Z)) (DGTS)
   diacylglyceryl-N,N,N-trimethylhomoserine (18:1(11Z)/18:2(9Z,12Z)) + O2 + 2 NADH -> diacylglyceryl-N,N,N-trimethylhomoserine (18:1(11Z)/18:3(5Z,9Z,12Z)) + 2 H2O + 2 NAD+  (cytosol)
   Genes: (Cre10.g453600.t1.2 or Cre10.g453600.t2.1) or Cre13.g590500.t1.1 or Cre17.g711150.t1.2 or Cre06.g288650.t1.2

100. linoleate desaturase (18:1(11Z)/18:4(5Z,9Z,12Z,15Z)) (DGTS)
   diacylglyceryl-N,N,N-trimethylhomoserine (18:1(11Z)/18:3(5Z,9Z,12Z)) + O2 + 2 NADH -> diacylglyceryl-N,N,N-trimethylhomoserine (18:1(11Z)/18:4(5Z,9Z,12Z,15Z)) + 2 H2O + 2 NAD+  (cytosol)
   Genes: Cre01.g037600.t1.1 or Cre01.g037650.t1.2 or Cre01.g037700.t1.2 or Cre13.g590500.t1.1 or Cre17.g711150.t1.2 or Cre06.g288650.t1.2

101. 1,2-diacyl-sn-glycerol acylhydrolase (18:1(11Z)/18:1(9Z))
   1,2-Diacyl-sn-glycerol (1-(11Z)-octadecenoyl,2-(9Z)-octadecenoyl, 18:1(11Z)/18:1(9Z)) + H2O -> 1-monoacylglycerol (18:1(11Z)) + octadecenoate (18:1(9Z)) + H+  (cytosol)
   Genes: Cre01.g002400.t1.1 or Cre03.g144524.t1.1 or Cre14.g611552.t1.1 or Cre14.g615550.t1.1 or Cre09.g391986.t1.1 or Cre03.g193500.t1.2 or Cre05.g234801.t1.1 or Cre06.g275150.t1.2 or Cre07.g325150.t1.1 or (Cre12.g541352.t1.1 or Cre12.g541352.t2.1) or Cre12.g498750.t1.1 or Cre17.g698600.t1.1 or Cre17.g699100.t1.1 or Cre07.g322900.t1.1

102. diacylglycerol kinase (18:1(11Z)/18:1(9Z))
   ATP + 1,2-Diacyl-sn-glycerol (1-(11Z)-octadecenoyl,2-(9Z)-octadecenoyl, 18:1(11Z)/18:1(9Z)) -> ADP + 1-(11Z)-octadecenoyl,2-(9Z)-octadecenoyl-sn-glycerol 3-phosphate + H+  (cytosol)
   Genes: Cre07.g312400.t1.1 or Cre07.g325550.t1.1

103. phospholipid: diacylglycerol acyltransferase (18:1(9Z))
   1-(11Z)-octadecenoyl,2-(9Z)-octadecenoyl-sn-glycerol 3-phosphate + 1,2-Diacyl-sn-glycerol (1-hexadecanoyl,2-(11Z)-octadecenoyl, 16:0/18:1(11Z)) -> 1-octadec-11-enoyl-sn-glycerol 3-phosphate + Triacylglycerol (16:0/18:1(11Z)/18:1(9Z))  (cytosol)
   Genes: Cre02.g106400.t1.1

104. phospholipid: diacylglycerol acyltransferase (18:1(9Z))
   1-(11Z)-octadecenoyl,2-(9Z)-octadecenoyl-sn-glycerol 3-phosphate + 1,2-Diacyl-sn-glycerol (1-hexadecanoyl,2-(9Z)-octadecenoyl, 16:0/18:1(9Z)) -> 1-octadec-11-enoyl-sn-glycerol 3-phosphate + Triacylglycerol (16:0/18:1(9Z)/18:1(9Z))  (cytosol)
   Genes: Cre02.g106400.t1.1

105. phospholipid: diacylglycerol acyltransferase (18:1(9Z))
   1-(11Z)-octadecenoyl,2-(9Z)-octadecenoyl-sn-glycerol 3-phosphate + 1,2-Diacyl-sn-glycerol (1-octadecanoyl,2-(9Z)-octadecenoyl, 18:0/18:1(9Z)) -> 1-octadec-11-enoyl-sn-glycerol 3-phosphate + Triacylglycerol (18:0/18:1(9Z)/18:1(9Z))  (cytosol)
   Genes: Cre02.g106400.t1.1

106. phospholipid: diacylglycerol acyltransferase (18:1(9Z))
   1-(11Z)-octadecenoyl,2-(9Z)-octadecenoyl-sn-glycerol 3-phosphate + 1,2-Diacyl-sn-glycerol (1,2-di-(11Z)-octadecenoyl, 18:1(11Z)/18:1(11Z)) -> 1-octadec-11-enoyl-sn-glycerol 3-phosphate + Triacylglycerol (18:1(11Z)/18:1(11Z)/18:1(9Z))  (cytosol)
   Genes: Cre02.g106400.t1.1

107. phospholipid: diacylglycerol acyltransferase (18:1(9Z))
   1-(11Z)-octadecenoyl,2-(9Z)-octadecenoyl-sn-glycerol 3-phosphate + 1,2-Diacyl-sn-glycerol (1-(11Z)-octadecenoyl,2-(9Z)-octadecenoyl, 18:1(11Z)/18:1(9Z)) -> 1-octadec-11-enoyl-sn-glycerol 3-phosphate + Triacylglycerol (18:1(11Z)/18:1(9Z)/18:1(9Z))  (cytosol)
   Genes: Cre02.g106400.t1.1

108. phospholipid: diacylglycerol acyltransferase (18:1(9Z))
   1-(11Z)-octadecenoyl,2-(9Z)-octadecenoyl-sn-glycerol 3-phosphate + 1,2-Diacyl-sn-glycerol (1-(9Z)-octadecenoyl,2-(11Z)-octadecenoyl, 18:1(9Z)/18:1(11Z)) -> 1-octadec-11-enoyl-sn-glycerol 3-phosphate + Triacylglycerol (18:1(9Z)/18:1(11Z)/18:1(9Z))  (cytosol)
   Genes: Cre02.g106400.t1.1

109. triacylglycerol acylhydrolase (18:1(9Z)/18:1(11Z)/18:1(9Z))
   Triacylglycerol (18:1(9Z)/18:1(11Z)/18:1(9Z)) + H2O -> 1,2-Diacyl-sn-glycerol (1-(9Z)-octadecenoyl,2-(11Z)-octadecenoyl, 18:1(9Z)/18:1(11Z)) + octadecenoate (18:1(9Z)) + H+  (cytosol)
   Genes: Cre01.g002400.t1.1 or Cre03.g144524.t1.1 or Cre14.g611552.t1.1 or Cre14.g615550.t1.1 or Cre09.g391986.t1.1 or Cre03.g193500.t1.2 or Cre05.g234801.t1.1 or Cre06.g275150.t1.2 or Cre07.g325150.t1.1 or (Cre12.g541352.t1.1 or Cre12.g541352.t2.1) or Cre12.g498750.t1.1 or Cre17.g698600.t1.1 or Cre17.g699100.t1.1 or Cre07.g322900.t1.1

110. acyl-CoA: diacylglycerol acyltransferase (16:0)
   1,2-Diacyl-sn-glycerol (1-(9Z)-octadecenoyl,2-(11Z)-octadecenoyl, 18:1(9Z)/18:1(11Z)) + Palmitoyl-CoA (n-C16:0CoA) -> Triacylglycerol (18:1(9Z)/18:1(11Z)/16:0) + CoA  (cytosol)
   Genes: Cre01.g045903.t1.1 or Cre12.g557750.t1.1 or Cre03.g205050.t1.2 or Cre09.g386912.t1.1 or Cre06.g299050.t1.2 or Cre02.g079050.t1.1

111. triacylglycerol acylhydrolase (18:1(9Z)/18:1(11Z)/16:0)
   Triacylglycerol (18:1(9Z)/18:1(11Z)/16:0) + H2O -> 1,2-Diacyl-sn-glycerol (1-(9Z)-octadecenoyl,2-(11Z)-octadecenoyl, 18:1(9Z)/18:1(11Z)) + Hexadecanoate (n-C16:0) + H+  (cytosol)
   Genes: Cre01.g002400.t1.1 or Cre03.g144524.t1.1 or Cre14.g611552.t1.1 or Cre14.g615550.t1.1 or Cre09.g391986.t1.1 or Cre03.g193500.t1.2 or Cre05.g234801.t1.1 or Cre06.g275150.t1.2 or Cre07.g325150.t1.1 or (Cre12.g541352.t1.1 or Cre12.g541352.t2.1) or Cre12.g498750.t1.1 or Cre17.g698600.t1.1 or Cre17.g699100.t1.1 or Cre07.g322900.t1.1

112. acyl-CoA: diacylglycerol acyltransferase (18:0)
   1,2-Diacyl-sn-glycerol (1-(9Z)-octadecenoyl,2-(11Z)-octadecenoyl, 18:1(9Z)/18:1(11Z)) + octadecanoyl-coa -> Triacylglycerol (18:1(9Z)/18:1(11Z)/18:0) + CoA  (cytosol)
   Genes: Cre01.g045903.t1.1 or Cre12.g557750.t1.1 or Cre03.g205050.t1.2 or Cre09.g386912.t1.1 or Cre06.g299050.t1.2 or Cre02.g079050.t1.1

113. triacylglycerol acylhydrolase (18:1(9Z)/18:1(11Z)/18:0)
   Triacylglycerol (18:1(9Z)/18:1(11Z)/18:0) + H2O -> 1,2-Diacyl-sn-glycerol (1-(9Z)-octadecenoyl,2-(11Z)-octadecenoyl, 18:1(9Z)/18:1(11Z)) + octadecanoate (n-C18:0) + H+  (cytosol)
   Genes: Cre01.g002400.t1.1 or Cre03.g144524.t1.1 or Cre14.g611552.t1.1 or Cre14.g615550.t1.1 or Cre09.g391986.t1.1 or Cre03.g193500.t1.2 or Cre05.g234801.t1.1 or Cre06.g275150.t1.2 or Cre07.g325150.t1.1 or (Cre12.g541352.t1.1 or Cre12.g541352.t2.1) or Cre12.g498750.t1.1 or Cre17.g698600.t1.1 or Cre17.g699100.t1.1 or Cre07.g322900.t1.1

114. acyl-CoA: diacylglycerol acyltransferase (18:1(11Z))
   1,2-Diacyl-sn-glycerol (1-(9Z)-octadecenoyl,2-(11Z)-octadecenoyl, 18:1(9Z)/18:1(11Z)) + (11Z)-octadecenoyl-coa -> Triacylglycerol (18:1(9Z)/18:1(11Z)/18:1(11Z)) + CoA  (cytosol)
   Genes: Cre01.g045903.t1.1 or Cre12.g557750.t1.1 or Cre03.g205050.t1.2 or Cre09.g386912.t1.1 or Cre06.g299050.t1.2 or Cre02.g079050.t1.1

115. triacylglycerol acylhydrolase (18:1(9Z)/18:1(11Z)/18:1(11Z))
   Triacylglycerol (18:1(9Z)/18:1(11Z)/18:1(11Z)) + H2O -> 1,2-Diacyl-sn-glycerol (1-(9Z)-octadecenoyl,2-(11Z)-octadecenoyl, 18:1(9Z)/18:1(11Z)) + octadecenoate (18:1(11Z)) + H+  (cytosol)
   Genes: Cre01.g002400.t1.1 or Cre03.g144524.t1.1 or Cre14.g611552.t1.1 or Cre14.g615550.t1.1 or Cre09.g391986.t1.1 or Cre03.g193500.t1.2 or Cre05.g234801.t1.1 or Cre06.g275150.t1.2 or Cre07.g325150.t1.1 or (Cre12.g541352.t1.1 or Cre12.g541352.t2.1) or Cre12.g498750.t1.1 or Cre17.g698600.t1.1 or Cre17.g699100.t1.1 or Cre07.g322900.t1.1

116. acyl-CoA: diacylglycerol acyltransferase (18:1(9Z))
   1,2-Diacyl-sn-glycerol (1-(9Z)-octadecenoyl,2-(11Z)-octadecenoyl, 18:1(9Z)/18:1(11Z)) + (9Z)-octadecenoyl-coa -> Triacylglycerol (18:1(9Z)/18:1(11Z)/18:1(9Z)) + CoA  (cytosol)
   Genes: Cre01.g045903.t1.1 or Cre12.g557750.t1.1 or Cre03.g205050.t1.2 or Cre09.g386912.t1.1 or Cre06.g299050.t1.2 or Cre02.g079050.t1.1

117. acyl-CoA: diacylglycerol acyltransferase (18:3(5Z,9Z,12Z))
   1,2-Diacyl-sn-glycerol (1-(9Z)-octadecenoyl,2-(11Z)-octadecenoyl, 18:1(9Z)/18:1(11Z)) + pinolenyl-coa -> Triacylglycerol (18:1(9Z)/18:1(11Z)/18:3(5Z,9Z,12Z)) + CoA  (cytosol)
   Genes: Cre01.g045903.t1.1 or Cre12.g557750.t1.1 or Cre03.g205050.t1.2 or Cre09.g386912.t1.1 or Cre06.g299050.t1.2 or Cre02.g079050.t1.1

118. triacylglycerol acylhydrolase (18:1(9Z)/18:1(11Z)/18:3(5Z,9Z,12Z))
   Triacylglycerol (18:1(9Z)/18:1(11Z)/18:3(5Z,9Z,12Z)) + H2O -> 1,2-Diacyl-sn-glycerol (1-(9Z)-octadecenoyl,2-(11Z)-octadecenoyl, 18:1(9Z)/18:1(11Z)) + pinolenic acid (18:3(5Z,9Z,12Z)) + H+  (cytosol)
   Genes: Cre01.g002400.t1.1 or Cre03.g144524.t1.1 or Cre14.g611552.t1.1 or Cre14.g615550.t1.1 or Cre09.g391986.t1.1 or Cre03.g193500.t1.2 or Cre05.g234801.t1.1 or Cre06.g275150.t1.2 or Cre07.g325150.t1.1 or (Cre12.g541352.t1.1 or Cre12.g541352.t2.1) or Cre12.g498750.t1.1 or Cre17.g698600.t1.1 or Cre17.g699100.t1.1 or Cre07.g322900.t1.1

119. acyl-CoA: diacylglycerol acyltransferase (18:4(5Z,9Z,12Z,15Z))
   1,2-Diacyl-sn-glycerol (1-(9Z)-octadecenoyl,2-(11Z)-octadecenoyl, 18:1(9Z)/18:1(11Z)) + coniferonyl-coa -> Triacylglycerol (18:1(9Z)/18:1(11Z)/18:4(5Z,9Z,12Z,15Z)) + CoA  (cytosol)
   Genes: Cre01.g045903.t1.1 or Cre12.g557750.t1.1 or Cre03.g205050.t1.2 or Cre09.g386912.t1.1 or Cre06.g299050.t1.2 or Cre02.g079050.t1.1

120. triacylglycerol acylhydrolase (18:1(9Z)/18:1(11Z)/18:4(5Z,9Z,12Z,15Z))
   Triacylglycerol (18:1(9Z)/18:1(11Z)/18:4(5Z,9Z,12Z,15Z)) + H2O -> 1,2-Diacyl-sn-glycerol (1-(9Z)-octadecenoyl,2-(11Z)-octadecenoyl, 18:1(9Z)/18:1(11Z)) + coniferonic acid (18:4(5Z,9Z,12Z,15Z))  (cytosol)
   Genes: Cre01.g002400.t1.1 or Cre03.g144524.t1.1 or Cre14.g611552.t1.1 or Cre14.g615550.t1.1 or Cre09.g391986.t1.1 or Cre03.g193500.t1.2 or Cre05.g234801.t1.1 or Cre06.g275150.t1.2 or Cre07.g325150.t1.1 or (Cre12.g541352.t1.1 or Cre12.g541352.t2.1) or Cre12.g498750.t1.1 or Cre17.g698600.t1.1 or Cre17.g699100.t1.1 or Cre07.g322900.t1.1

121. betaine lipid synthase (3-amino-3-carboxypropyltransferase) (18:1(9Z)/18:1(11Z))
   1,2-Diacyl-sn-glycerol (1-(9Z)-octadecenoyl,2-(11Z)-octadecenoyl, 18:1(9Z)/18:1(11Z)) + S-Adenosyl-L-methionine -> diacylglycerolhomoserine (18:1(9Z)/18:1(11Z)) + 5-Methylthioadenosine + H+  (cytosol)
   Genes: Cre07.g324200.t1.2

122. betaine lipid synthase (trimethylase) (18:1(9Z)/18:1(11Z))
   diacylglycerolhomoserine (18:1(9Z)/18:1(11Z)) + 3 S-Adenosyl-L-methionine -> diacylglyceryl-N,N,N-trimethylhomoserine (18:1(9Z)/18:1(11Z)) + 3 S-Adenosyl-L-homocysteine + 3 H+  (cytosol)
   Genes: Cre07.g324200.t1.2

123. oleate desaturase (18:2(9Z,12Z)/18:1(11Z))
   diacylglyceryl-N,N,N-trimethylhomoserine (18:1(9Z)/18:1(11Z)) + O2 + 2 NADH -> diacylglyceryl-N,N,N-trimethylhomoserine (18:2(9Z,12Z)/18:1(11Z)) + 2 H2O + 2 NAD+  (cytosol)
   Genes: Cre13.g590500.t1.1 or Cre17.g711150.t1.2 or Cre06.g288650.t1.2

124. linoleate desaturase (18:3(9Z,12Z,15Z)/18:1(11Z))
   diacylglyceryl-N,N,N-trimethylhomoserine (18:2(9Z,12Z)/18:1(11Z)) + O2 + 2 NADH -> diacylglyceryl-N,N,N-trimethylhomoserine (18:3(9Z,12Z,15Z)/18:1(11Z)) + 2 H2O + 2 NAD+  (cytosol)
   Genes: Cre01.g037600.t1.1 or Cre01.g037650.t1.2 or Cre01.g037700.t1.2 or Cre13.g590500.t1.1 or Cre17.g711150.t1.2 or Cre06.g288650.t1.2

125. 1,2-diacyl-sn-glycerol acylhydrolase (18:1(9Z)/18:1(11Z))
   1,2-Diacyl-sn-glycerol (1-(9Z)-octadecenoyl,2-(11Z)-octadecenoyl, 18:1(9Z)/18:1(11Z)) + H2O -> 1-monoacylglycerol (18:1(9Z)) + octadecenoate (18:1(11Z)) + H+  (cytosol)
   Genes: Cre01.g002400.t1.1 or Cre03.g144524.t1.1 or Cre14.g611552.t1.1 or Cre14.g615550.t1.1 or Cre09.g391986.t1.1 or Cre03.g193500.t1.2 or Cre05.g234801.t1.1 or Cre06.g275150.t1.2 or Cre07.g325150.t1.1 or (Cre12.g541352.t1.1 or Cre12.g541352.t2.1) or Cre12.g498750.t1.1 or Cre17.g698600.t1.1 or Cre17.g699100.t1.1 or Cre07.g322900.t1.1

126. 1-acylglycerol acylhydrolase (18:1(9Z))
   1-monoacylglycerol (18:1(9Z)) + H2O -> Glycerol + octadecenoate (18:1(9Z)) + H+  (cytosol)
   Genes: Cre01.g028250.t1.2 or Cre01.g038900.t1.1

127. diacylglycerol kinase (18:1(9Z)/18:1(11Z))
   ATP + 1,2-Diacyl-sn-glycerol (1-(9Z)-octadecenoyl,2-(11Z)-octadecenoyl, 18:1(9Z)/18:1(11Z)) -> ADP + 1-(9Z)-octadecenoyl,2-(11Z)-octadecenoyl-sn-glycerol 3-phosphate + H+  (cytosol)
   Genes: Cre07.g312400.t1.1 or Cre07.g325550.t1.1

128. phosphatidate phosphatase (18:1(9Z)/18:1(11Z))
   1-(9Z)-octadecenoyl,2-(11Z)-octadecenoyl-sn-glycerol 3-phosphate + H2O -> 1,2-Diacyl-sn-glycerol (1-(9Z)-octadecenoyl,2-(11Z)-octadecenoyl, 18:1(9Z)/18:1(11Z)) + Phosphate  (cytosol)

129. phospholipid: diacylglycerol acyltransferase (16:0)
   1-(11Z)-octadecenoyl,2-hexadecanoyl-sn-glycerol 3-phosphate + 1,2-Diacyl-sn-glycerol (1-(9Z)-octadecenoyl,2-(11Z)-octadecenoyl, 18:1(9Z)/18:1(11Z)) -> 1-octadec-11-enoyl-sn-glycerol 3-phosphate + Triacylglycerol (18:1(9Z)/18:1(11Z)/16:0)  (cytosol)
   Genes: Cre02.g106400.t1.1

130. phospholipid: diacylglycerol acyltransferase (16:0)
   1-(9Z)-octadecenoyl,2-hexadecanoyl-sn-glycerol 3-phosphate + 1,2-Diacyl-sn-glycerol (1-(9Z)-octadecenoyl,2-(11Z)-octadecenoyl, 18:1(9Z)/18:1(11Z)) -> 1-octadec-9-enoyl-sn-glycerol 3-phosphate + Triacylglycerol (18:1(9Z)/18:1(11Z)/16:0)  (cytosol)
   Genes: Cre02.g106400.t1.1

131. 1-octadec-9-enoyl-sn-glycerol 3-phosphateO-acyltransferase (n-C16:0) (CoA substrate)
   1-octadec-9-enoyl-sn-glycerol 3-phosphate + Palmitoyl-CoA (n-C16:0CoA) -> CoA + 1-(9Z)-octadecenoyl,2-hexadecanoyl-sn-glycerol 3-phosphate  (cytosol)
   Genes: Cre09.g398289.t1.1

132. phospholipid: diacylglycerol acyltransferase (16:0)
   1-(9Z)-octadecenoyl,2-hexadecanoyl-sn-glycerol 3-phosphate + 1,2-Diacyl-sn-glycerol (1-hexadecanoyl,2-(11Z)-octadecenoyl, 16:0/18:1(11Z)) -> 1-octadec-9-enoyl-sn-glycerol 3-phosphate + Triacylglycerol (16:0/18:1(11Z)/16:0)  (cytosol)
   Genes: Cre02.g106400.t1.1

133. 1-octadec-9-enoyl-sn-glycerol 3-phosphateO-acyltransferase ((11Z)-C18:1) (CoA substrate)
   1-octadec-9-enoyl-sn-glycerol 3-phosphate + (11Z)-octadecenoyl-coa -> CoA + 1-(9Z)-octadecenoyl,2-(11Z)-octadecenoyl-sn-glycerol 3-phosphate  (cytosol)
   Genes: Cre09.g398289.t1.1

134. phospholipid: diacylglycerol acyltransferase (18:1(11Z))
   1-(9Z)-octadecenoyl,2-(11Z)-octadecenoyl-sn-glycerol 3-phosphate + 1,2-Diacyl-sn-glycerol (1-hexadecanoyl,2-(11Z)-octadecenoyl, 16:0/18:1(11Z)) -> 1-octadec-9-enoyl-sn-glycerol 3-phosphate + Triacylglycerol (16:0/18:1(11Z)/18:1(11Z))  (cytosol)
   Genes: Cre02.g106400.t1.1

135. 1-octadec-9-enoyl-sn-glycerol 3-phosphateO-acyltransferase ((9Z)-C18:1) (CoA substrate)
   1-octadec-9-enoyl-sn-glycerol 3-phosphate + (9Z)-octadecenoyl-coa -> CoA + 1,2-di-(9Z)-octadecenoyl-sn-glycerol 3-phosphate  (cytosol)
   Genes: Cre09.g398289.t1.1

136. phosphatidate phosphatase (18:1(9Z)/18:1(9Z))
   1,2-di-(9Z)-octadecenoyl-sn-glycerol 3-phosphate + H2O -> 1,2-Diacyl-sn-glycerol (1,2-di-(9Z)-octadecenoyl, 18:1(9Z)/18:1(9Z)) + Phosphate  (cytosol)

137. acyl-CoA: diacylglycerol acyltransferase (16:0)
   1,2-Diacyl-sn-glycerol (1,2-di-(9Z)-octadecenoyl, 18:1(9Z)/18:1(9Z)) + Palmitoyl-CoA (n-C16:0CoA) -> Triacylglycerol (18:1(9Z)/18:1(9Z)/16:0) + CoA  (cytosol)
   Genes: Cre01.g045903.t1.1 or Cre12.g557750.t1.1 or Cre03.g205050.t1.2 or Cre09.g386912.t1.1 or Cre06.g299050.t1.2 or Cre02.g079050.t1.1

138. triacylglycerol acylhydrolase (18:1(9Z)/18:1(9Z)/16:0)
   Triacylglycerol (18:1(9Z)/18:1(9Z)/16:0) + H2O -> 1,2-Diacyl-sn-glycerol (1,2-di-(9Z)-octadecenoyl, 18:1(9Z)/18:1(9Z)) + Hexadecanoate (n-C16:0) + H+  (cytosol)
   Genes: Cre01.g002400.t1.1 or Cre03.g144524.t1.1 or Cre14.g611552.t1.1 or Cre14.g615550.t1.1 or Cre09.g391986.t1.1 or Cre03.g193500.t1.2 or Cre05.g234801.t1.1 or Cre06.g275150.t1.2 or Cre07.g325150.t1.1 or (Cre12.g541352.t1.1 or Cre12.g541352.t2.1) or Cre12.g498750.t1.1 or Cre17.g698600.t1.1 or Cre17.g699100.t1.1 or Cre07.g322900.t1.1

139. acyl-CoA: diacylglycerol acyltransferase (18:0)
   1,2-Diacyl-sn-glycerol (1,2-di-(9Z)-octadecenoyl, 18:1(9Z)/18:1(9Z)) + octadecanoyl-coa -> Triacylglycerol (18:1(9Z)/18:1(9Z)/18:0) + CoA  (cytosol)
   Genes: Cre01.g045903.t1.1 or Cre12.g557750.t1.1 or Cre03.g205050.t1.2 or Cre09.g386912.t1.1 or Cre06.g299050.t1.2 or Cre02.g079050.t1.1

140. triacylglycerol acylhydrolase (18:1(9Z)/18:1(9Z)/18:0)
   Triacylglycerol (18:1(9Z)/18:1(9Z)/18:0) + H2O -> 1,2-Diacyl-sn-glycerol (1,2-di-(9Z)-octadecenoyl, 18:1(9Z)/18:1(9Z)) + octadecanoate (n-C18:0) + H+  (cytosol)
   Genes: Cre01.g002400.t1.1 or Cre03.g144524.t1.1 or Cre14.g611552.t1.1 or Cre14.g615550.t1.1 or Cre09.g391986.t1.1 or Cre03.g193500.t1.2 or Cre05.g234801.t1.1 or Cre06.g275150.t1.2 or Cre07.g325150.t1.1 or (Cre12.g541352.t1.1 or Cre12.g541352.t2.1) or Cre12.g498750.t1.1 or Cre17.g698600.t1.1 or Cre17.g699100.t1.1 or Cre07.g322900.t1.1

141. acyl-CoA: diacylglycerol acyltransferase (18:1(11Z))
   1,2-Diacyl-sn-glycerol (1,2-di-(9Z)-octadecenoyl, 18:1(9Z)/18:1(9Z)) + (11Z)-octadecenoyl-coa -> Triacylglycerol (18:1(9Z)/18:1(9Z)/18:1(11Z)) + CoA  (cytosol)
   Genes: Cre01.g045903.t1.1 or Cre12.g557750.t1.1 or Cre03.g205050.t1.2 or Cre09.g386912.t1.1 or Cre06.g299050.t1.2 or Cre02.g079050.t1.1

142. triacylglycerol acylhydrolase (18:1(9Z)/18:1(9Z)/18:1(11Z))
   Triacylglycerol (18:1(9Z)/18:1(9Z)/18:1(11Z)) + H2O -> 1,2-Diacyl-sn-glycerol (1,2-di-(9Z)-octadecenoyl, 18:1(9Z)/18:1(9Z)) + octadecenoate (18:1(11Z)) + H+  (cytosol)
   Genes: Cre01.g002400.t1.1 or Cre03.g144524.t1.1 or Cre14.g611552.t1.1 or Cre14.g615550.t1.1 or Cre09.g391986.t1.1 or Cre03.g193500.t1.2 or Cre05.g234801.t1.1 or Cre06.g275150.t1.2 or Cre07.g325150.t1.1 or (Cre12.g541352.t1.1 or Cre12.g541352.t2.1) or Cre12.g498750.t1.1 or Cre17.g698600.t1.1 or Cre17.g699100.t1.1 or Cre07.g322900.t1.1

143. acyl-CoA: diacylglycerol acyltransferase (18:1(9Z))
   1,2-Diacyl-sn-glycerol (1,2-di-(9Z)-octadecenoyl, 18:1(9Z)/18:1(9Z)) + (9Z)-octadecenoyl-coa -> Triacylglycerol (18:1(9Z)/18:1(9Z)/18:1(9Z)) + CoA  (cytosol)
   Genes: Cre01.g045903.t1.1 or Cre12.g557750.t1.1 or Cre03.g205050.t1.2 or Cre09.g386912.t1.1 or Cre06.g299050.t1.2 or Cre02.g079050.t1.1

144. triacylglycerol acylhydrolase (18:1(9Z)/18:1(9Z)/18:1(9Z))
   Triacylglycerol (18:1(9Z)/18:1(9Z)/18:1(9Z)) + H2O -> 1,2-Diacyl-sn-glycerol (1,2-di-(9Z)-octadecenoyl, 18:1(9Z)/18:1(9Z)) + octadecenoate (18:1(9Z)) + H+  (cytosol)
   Genes: Cre01.g002400.t1.1 or Cre03.g144524.t1.1 or Cre14.g611552.t1.1 or Cre14.g615550.t1.1 or Cre09.g391986.t1.1 or Cre03.g193500.t1.2 or Cre05.g234801.t1.1 or Cre06.g275150.t1.2 or Cre07.g325150.t1.1 or (Cre12.g541352.t1.1 or Cre12.g541352.t2.1) or Cre12.g498750.t1.1 or Cre17.g698600.t1.1 or Cre17.g699100.t1.1 or Cre07.g322900.t1.1

145. acyl-CoA: diacylglycerol acyltransferase (18:3(5Z,9Z,12Z))
   1,2-Diacyl-sn-glycerol (1,2-di-(9Z)-octadecenoyl, 18:1(9Z)/18:1(9Z)) + pinolenyl-coa -> Triacylglycerol (18:1(9Z)/18:1(9Z)/18:3(5Z,9Z,12Z)) + CoA  (cytosol)
   Genes: Cre01.g045903.t1.1 or Cre12.g557750.t1.1 or Cre03.g205050.t1.2 or Cre09.g386912.t1.1 or Cre06.g299050.t1.2 or Cre02.g079050.t1.1

146. triacylglycerol acylhydrolase (18:1(9Z)/18:1(9Z)/18:3(5Z,9Z,12Z))
   Triacylglycerol (18:1(9Z)/18:1(9Z)/18:3(5Z,9Z,12Z)) + H2O -> 1,2-Diacyl-sn-glycerol (1,2-di-(9Z)-octadecenoyl, 18:1(9Z)/18:1(9Z)) + pinolenic acid (18:3(5Z,9Z,12Z)) + H+  (cytosol)
   Genes: Cre01.g002400.t1.1 or Cre03.g144524.t1.1 or Cre14.g611552.t1.1 or Cre14.g615550.t1.1 or Cre09.g391986.t1.1 or Cre03.g193500.t1.2 or Cre05.g234801.t1.1 or Cre06.g275150.t1.2 or Cre07.g325150.t1.1 or (Cre12.g541352.t1.1 or Cre12.g541352.t2.1) or Cre12.g498750.t1.1 or Cre17.g698600.t1.1 or Cre17.g699100.t1.1 or Cre07.g322900.t1.1

147. acyl-CoA: diacylglycerol acyltransferase (18:4(5Z,9Z,12Z,15Z))
   1,2-Diacyl-sn-glycerol (1,2-di-(9Z)-octadecenoyl, 18:1(9Z)/18:1(9Z)) + coniferonyl-coa -> Triacylglycerol (18:1(9Z)/18:1(9Z)/18:4(5Z,9Z,12Z,15Z)) + CoA  (cytosol)
   Genes: Cre01.g045903.t1.1 or Cre12.g557750.t1.1 or Cre03.g205050.t1.2 or Cre09.g386912.t1.1 or Cre06.g299050.t1.2 or Cre02.g079050.t1.1

148. triacylglycerol acylhydrolase (18:1(9Z)/18:1(9Z)/18:4(5Z,9Z,12Z,15Z))
   Triacylglycerol (18:1(9Z)/18:1(9Z)/18:4(5Z,9Z,12Z,15Z)) + H2O -> 1,2-Diacyl-sn-glycerol (1,2-di-(9Z)-octadecenoyl, 18:1(9Z)/18:1(9Z)) + coniferonic acid (18:4(5Z,9Z,12Z,15Z))  (cytosol)
   Genes: Cre01.g002400.t1.1 or Cre03.g144524.t1.1 or Cre14.g611552.t1.1 or Cre14.g615550.t1.1 or Cre09.g391986.t1.1 or Cre03.g193500.t1.2 or Cre05.g234801.t1.1 or Cre06.g275150.t1.2 or Cre07.g325150.t1.1 or (Cre12.g541352.t1.1 or Cre12.g541352.t2.1) or Cre12.g498750.t1.1 or Cre17.g698600.t1.1 or Cre17.g699100.t1.1 or Cre07.g322900.t1.1

149. betaine lipid synthase (3-amino-3-carboxypropyltransferase) (18:1(9Z)/18:1(9Z))
   1,2-Diacyl-sn-glycerol (1,2-di-(9Z)-octadecenoyl, 18:1(9Z)/18:1(9Z)) + S-Adenosyl-L-methionine -> diacylglycerolhomoserine (18:1(9Z)/18:1(9Z)) + 5-Methylthioadenosine + H+  (cytosol)
   Genes: Cre07.g324200.t1.2

150. betaine lipid synthase (trimethylase) (18:1(9Z)/18:1(9Z))
   diacylglycerolhomoserine (18:1(9Z)/18:1(9Z)) + 3 S-Adenosyl-L-methionine -> diacylglyceryl-N,N,N-trimethylhomoserine (18:1(9Z)/18:1(9Z)) + 3 S-Adenosyl-L-homocysteine + 3 H+  (cytosol)
   Genes: Cre07.g324200.t1.2

151. oleate desaturase (18:1(9Z)/18:2(9Z,12Z)) (DGTS)
   diacylglyceryl-N,N,N-trimethylhomoserine (18:1(9Z)/18:1(9Z)) + O2 + 2 NADH -> diacylglyceryl-N,N,N-trimethylhomoserine (18:1(9Z)/18:2(9Z,12Z)) + 2 H2O + 2 NAD+  (cytosol)
   Genes: Cre13.g590500.t1.1 or Cre17.g711150.t1.2 or Cre06.g288650.t1.2

152. delta5 desaturase (18:1(9Z)/18:3(5Z,9Z,12Z)) (DGTS)
   diacylglyceryl-N,N,N-trimethylhomoserine (18:1(9Z)/18:2(9Z,12Z)) + O2 + 2 NADH -> diacylglyceryl-N,N,N-trimethylhomoserine (18:1(9Z)/18:3(5Z,9Z,12Z)) + 2 H2O + 2 NAD+  (cytosol)
   Genes: (Cre10.g453600.t1.2 or Cre10.g453600.t2.1) or Cre13.g590500.t1.1 or Cre17.g711150.t1.2 or Cre06.g288650.t1.2

153. linoleate desaturase (18:1(9Z)/18:4(5Z,9Z,12Z,15Z)) (DGTS)
   diacylglyceryl-N,N,N-trimethylhomoserine (18:1(9Z)/18:3(5Z,9Z,12Z)) + O2 + 2 NADH -> diacylglyceryl-N,N,N-trimethylhomoserine (18:1(9Z)/18:4(5Z,9Z,12Z,15Z)) + 2 H2O + 2 NAD+  (cytosol)
   Genes: Cre01.g037600.t1.1 or Cre01.g037650.t1.2 or Cre01.g037700.t1.2 or Cre13.g590500.t1.1 or Cre17.g711150.t1.2 or Cre06.g288650.t1.2

154. linoleate desaturase (18:2(9Z,12Z)/18:4(5Z,9Z,12Z,15Z))
   diacylglyceryl-N,N,N-trimethylhomoserine (18:1(9Z)/18:4(5Z,9Z,12Z,15Z)) + O2 + 2 NADH -> diacylglyceryl-N,N,N-trimethylhomoserine (18:2(9Z,12Z)/18:4(5Z,9Z,12Z,15Z)) + 2 H2O + 2 NAD+  (cytosol)
   Genes: Cre01.g037600.t1.1 or Cre01.g037650.t1.2 or Cre01.g037700.t1.2 or Cre13.g590500.t1.1 or Cre17.g711150.t1.2 or Cre06.g288650.t1.2

155. linoleate desaturase (18:3(9Z,12Z,15Z)/18:4(5Z,9Z,12Z,15Z))
   diacylglyceryl-N,N,N-trimethylhomoserine (18:2(9Z,12Z)/18:4(5Z,9Z,12Z,15Z)) + O2 + 2 NADH -> diacylglyceryl-N,N,N-trimethylhomoserine (18:3(9Z,12Z,15Z)/18:4(5Z,9Z,12Z,15Z)) + 2 H2O + 2 NAD+  (cytosol)
   Genes: Cre01.g037600.t1.1 or Cre01.g037650.t1.2 or Cre01.g037700.t1.2 or Cre13.g590500.t1.1 or Cre17.g711150.t1.2 or Cre06.g288650.t1.2

156. oleate desaturase (18:2(9Z,12Z)/18:3(5Z,9Z,12Z)) (DGTS)
   diacylglyceryl-N,N,N-trimethylhomoserine (18:1(9Z)/18:3(5Z,9Z,12Z)) + O2 + 2 NADH -> diacylglyceryl-N,N,N-trimethylhomoserine (18:2(9Z,12Z)/18:3(5Z,9Z,12Z)) + 2 H2O + 2 NAD+  (cytosol)
   Genes: Cre13.g590500.t1.1 or Cre17.g711150.t1.2 or Cre06.g288650.t1.2

157. oleate desaturase (18:2(9Z,12Z)/18:4(5Z,9Z,12Z,15Z))
   diacylglyceryl-N,N,N-trimethylhomoserine (18:2(9Z,12Z)/18:3(5Z,9Z,12Z)) + O2 + 2 NADH -> diacylglyceryl-N,N,N-trimethylhomoserine (18:2(9Z,12Z)/18:4(5Z,9Z,12Z,15Z)) + 2 H2O + 2 NAD+  (cytosol)
   Genes: Cre13.g590500.t1.1 or Cre17.g711150.t1.2 or Cre06.g288650.t1.2

158. linoleate desaturase (18:3(9Z,12Z,15Z)/18:3(5Z,9Z,12Z))
   diacylglyceryl-N,N,N-trimethylhomoserine (18:2(9Z,12Z)/18:3(5Z,9Z,12Z)) + O2 + 2 NADH -> diacylglyceryl-N,N,N-trimethylhomoserine (18:3(9Z,12Z,15Z)/18:3(5Z,9Z,12Z)) + 2 H2O + 2 NAD+  (cytosol)
   Genes: Cre01.g037600.t1.1 or Cre01.g037650.t1.2 or Cre01.g037700.t1.2 or Cre13.g590500.t1.1 or Cre17.g711150.t1.2 or Cre06.g288650.t1.2

159. linoleate desaturase (18:3(9Z,12Z,15Z)/18:4(5Z,9Z,12Z,15Z))
   diacylglyceryl-N,N,N-trimethylhomoserine (18:3(9Z,12Z,15Z)/18:3(5Z,9Z,12Z)) + O2 + 2 NADH -> diacylglyceryl-N,N,N-trimethylhomoserine (18:3(9Z,12Z,15Z)/18:4(5Z,9Z,12Z,15Z)) + 2 H2O + 2 NAD+  (cytosol)
   Genes: Cre01.g037600.t1.1 or Cre01.g037650.t1.2 or Cre01.g037700.t1.2 or Cre13.g590500.t1.1 or Cre17.g711150.t1.2 or Cre06.g288650.t1.2

160. oleate desaturase (18:2(9Z,12Z)/18:2(9Z,12Z))
   diacylglyceryl-N,N,N-trimethylhomoserine (18:1(9Z)/18:2(9Z,12Z)) + O2 + 2 NADH -> diacylglyceryl-N,N,N-trimethylhomoserine (18:2(9Z,12Z)/18:2(9Z,12Z)) + 2 H2O + 2 NAD+  (cytosol)
   Genes: Cre13.g590500.t1.1 or Cre17.g711150.t1.2 or Cre06.g288650.t1.2

161. delta5 desaturase (18:2(9Z,12Z)/18:3(5Z,9Z,12Z))
   diacylglyceryl-N,N,N-trimethylhomoserine (18:2(9Z,12Z)/18:2(9Z,12Z)) + O2 + 2 NADH -> diacylglyceryl-N,N,N-trimethylhomoserine (18:2(9Z,12Z)/18:3(5Z,9Z,12Z)) + 2 H2O + 2 NAD+  (cytosol)
   Genes: (Cre10.g453600.t1.2 or Cre10.g453600.t2.1) or Cre13.g590500.t1.1 or Cre17.g711150.t1.2 or Cre06.g288650.t1.2

162. oleate desaturase (18:2(9Z,12Z)/18:1(9Z))
   diacylglyceryl-N,N,N-trimethylhomoserine (18:1(9Z)/18:1(9Z)) + O2 + 2 NADH -> diacylglyceryl-N,N,N-trimethylhomoserine (18:2(9Z,12Z)/18:1(9Z)) + 2 H2O + 2 NAD+  (cytosol)
   Genes: Cre13.g590500.t1.1 or Cre17.g711150.t1.2 or Cre06.g288650.t1.2

163. oleate desaturase (18:2(9Z,12Z)/18:2(9Z,12Z))
   diacylglyceryl-N,N,N-trimethylhomoserine (18:2(9Z,12Z)/18:1(9Z)) + O2 + 2 NADH -> diacylglyceryl-N,N,N-trimethylhomoserine (18:2(9Z,12Z)/18:2(9Z,12Z)) + 2 H2O + 2 NAD+  (cytosol)
   Genes: Cre13.g590500.t1.1 or Cre17.g711150.t1.2 or Cre06.g288650.t1.2

164. linoleate desaturase (18:3(9Z,12Z,15Z)/18:1(9Z))
   diacylglyceryl-N,N,N-trimethylhomoserine (18:2(9Z,12Z)/18:1(9Z)) + O2 + 2 NADH -> diacylglyceryl-N,N,N-trimethylhomoserine (18:3(9Z,12Z,15Z)/18:1(9Z)) + 2 H2O + 2 NAD+  (cytosol)
   Genes: Cre01.g037600.t1.1 or Cre01.g037650.t1.2 or Cre01.g037700.t1.2 or Cre13.g590500.t1.1 or Cre17.g711150.t1.2 or Cre06.g288650.t1.2

165. 1,2-diacyl-sn-glycerol acylhydrolase (18:1(9Z)/18:1(9Z))
   1,2-Diacyl-sn-glycerol (1,2-di-(9Z)-octadecenoyl, 18:1(9Z)/18:1(9Z)) + H2O -> 1-monoacylglycerol (18:1(9Z)) + octadecenoate (18:1(9Z)) + H+  (cytosol)
   Genes: Cre01.g002400.t1.1 or Cre03.g144524.t1.1 or Cre14.g611552.t1.1 or Cre14.g615550.t1.1 or Cre09.g391986.t1.1 or Cre03.g193500.t1.2 or Cre05.g234801.t1.1 or Cre06.g275150.t1.2 or Cre07.g325150.t1.1 or (Cre12.g541352.t1.1 or Cre12.g541352.t2.1) or Cre12.g498750.t1.1 or Cre17.g698600.t1.1 or Cre17.g699100.t1.1 or Cre07.g322900.t1.1

166. diacylglycerol kinase (18:1(9Z)/18:1(9Z))
   ATP + 1,2-Diacyl-sn-glycerol (1,2-di-(9Z)-octadecenoyl, 18:1(9Z)/18:1(9Z)) -> ADP + 1,2-di-(9Z)-octadecenoyl-sn-glycerol 3-phosphate + H+  (cytosol)
   Genes: Cre07.g312400.t1.1 or Cre07.g325550.t1.1

167. phospholipid: diacylglycerol acyltransferase (18:1(9Z))
   1,2-di-(9Z)-octadecenoyl-sn-glycerol 3-phosphate + 1,2-Diacyl-sn-glycerol (1-hexadecanoyl,2-(11Z)-octadecenoyl, 16:0/18:1(11Z)) -> 1-octadec-9-enoyl-sn-glycerol 3-phosphate + Triacylglycerol (16:0/18:1(11Z)/18:1(9Z))  (cytosol)
   Genes: Cre02.g106400.t1.1

168. phospholipid: diacylglycerol acyltransferase (18:1(9Z))
   1,2-di-(9Z)-octadecenoyl-sn-glycerol 3-phosphate + 1,2-Diacyl-sn-glycerol (1-hexadecanoyl,2-(9Z)-octadecenoyl, 16:0/18:1(9Z)) -> 1-octadec-9-enoyl-sn-glycerol 3-phosphate + Triacylglycerol (16:0/18:1(9Z)/18:1(9Z))  (cytosol)
   Genes: Cre02.g106400.t1.1

169. phospholipid: diacylglycerol acyltransferase (18:1(9Z))
   1,2-di-(9Z)-octadecenoyl-sn-glycerol 3-phosphate + 1,2-Diacyl-sn-glycerol (1-octadecanoyl,2-(9Z)-octadecenoyl, 18:0/18:1(9Z)) -> 1-octadec-9-enoyl-sn-glycerol 3-phosphate + Triacylglycerol (18:0/18:1(9Z)/18:1(9Z))  (cytosol)
   Genes: Cre02.g106400.t1.1

170. phospholipid: diacylglycerol acyltransferase (18:1(9Z))
   1,2-di-(9Z)-octadecenoyl-sn-glycerol 3-phosphate + 1,2-Diacyl-sn-glycerol (1,2-di-(11Z)-octadecenoyl, 18:1(11Z)/18:1(11Z)) -> 1-octadec-9-enoyl-sn-glycerol 3-phosphate + Triacylglycerol (18:1(11Z)/18:1(11Z)/18:1(9Z))  (cytosol)
   Genes: Cre02.g106400.t1.1

171. phospholipid: diacylglycerol acyltransferase (18:1(9Z))
   1,2-di-(9Z)-octadecenoyl-sn-glycerol 3-phosphate + 1,2-Diacyl-sn-glycerol (1-(11Z)-octadecenoyl,2-(9Z)-octadecenoyl, 18:1(11Z)/18:1(9Z)) -> 1-octadec-9-enoyl-sn-glycerol 3-phosphate + Triacylglycerol (18:1(11Z)/18:1(9Z)/18:1(9Z))  (cytosol)
   Genes: Cre02.g106400.t1.1

172. phospholipid: diacylglycerol acyltransferase (18:1(9Z))
   1,2-di-(9Z)-octadecenoyl-sn-glycerol 3-phosphate + 1,2-Diacyl-sn-glycerol (1-(9Z)-octadecenoyl,2-(11Z)-octadecenoyl, 18:1(9Z)/18:1(11Z)) -> 1-octadec-9-enoyl-sn-glycerol 3-phosphate + Triacylglycerol (18:1(9Z)/18:1(11Z)/18:1(9Z))  (cytosol)
   Genes: Cre02.g106400.t1.1

173. phospholipid: diacylglycerol acyltransferase (18:1(9Z))
   1,2-di-(9Z)-octadecenoyl-sn-glycerol 3-phosphate + 1,2-Diacyl-sn-glycerol (1,2-di-(9Z)-octadecenoyl, 18:1(9Z)/18:1(9Z)) -> 1-octadec-9-enoyl-sn-glycerol 3-phosphate + Triacylglycerol (18:1(9Z)/18:1(9Z)/18:1(9Z))  (cytosol)
   Genes: Cre02.g106400.t1.1

Subsystem: Glycerolipid metabolism